Phosphotransferase system (PTS) - Peribacillus sp. RS7
KEGG pathway perr02060
Organism: Peribacillus sp. RS7 (Prokaryotes > Bacteria > Bacilli > Peribacillus)
Genes are placed on KEGG's reference pathway by orthology. The organism may not use every step.
Only part of this genome's gene assignments is listed here.
Class: Environmental Information Processing > Membrane transport

Interactions and regulation (reference wiring, genes placed by orthology):
D-Glucose/D-Glucoside is linked to ptsG (relation type not given).
ptsG is linked to D-Glucose 6-phosphate (relation type not given).

Genes:
ptsG (ACDZ29_12535): glucose PTS system EIICBA or EIICB component [K20118; EC 2.7.1.199]
